Escherichia_coli (ChildrenGutMicrobialGEMs): Reactions with no subsystem (part 1 of 3)
Organism: Escherichia coli
639 reactions.

reaction | equation | compartment | EC | gene rule | PMID
L-asparate transport via proton symport (3 H) | 3 H+ [extracellular] + L-Aspartate [extracellular] ⇌ 3 H+ [cytosol] + L-Aspartate [cytosol] | several | - | - | -
Aspartate-H+ symport | H+ [extracellular] + L-Aspartate [extracellular] ⇌ H+ [cytosol] + L-Aspartate [cytosol] | several | - | - | -
aminopeptidase | H2O + gly-asp-L ⇌ L-Aspartate + Glycine | cytosol | 3.4.13.18 | - | -
Gly-Cys aminopeptidase | H2O + Gly-Cys ⇌ Glycine + L-Cysteine | cytosol | 3.4.11.2 | - | -
aminopeptidase | H2O + gly-asn-L ⇌ Glycine + L-Asparagine | cytosol | - | - | -
glycine transport in/out via proton symport | H+ [extracellular] + Glycine [extracellular] ⇌ H+ [cytosol] + Glycine [cytosol] | several | 2.A.3.1.- | - | -
Gly-Leu aminopeptidase | H2O + Gly-Leu ⇌ Glycine + L-Leucine | cytosol | 3.4.11.2 | - | -
aminopeptidase | H2O + L-alanylglycine ⇌ Glycine + L-Alanine | cytosol | 3.4.13.18 | - | -
aminopeptidase | H2O + Gly-Gln ⇌ Glycine + L-Glutamine | cytosol | 3.4.13.18 | - | -
Gly-Phe aminopeptidase | H2O + Gly-Phe ⇌ Glycine + L-Phenylalanine | cytosol | 3.4.11.2 | - | -
aminopeptidase | H2O + gly-glu-L ⇌ Glycine + L-Glutamate | cytosol | - | - | -
GLUt4i | Na+ [extracellular] + L-Glutamate [extracellular] ⇌ Na+ [cytosol] + L-Glutamate [cytosol] | several | - | - | -
aminopeptidase | H2O + ala-L-glu-L ⇌ L-Alanine + L-Glutamate | cytosol | - | - | -
GLUt2 | H+ [extracellular] + L-Glutamate [extracellular] ⇌ H+ [cytosol] + L-Glutamate [cytosol] | several | - | - | -
(5-Glutamyl)-peptide:amino-acid 5-glutamyltransferase | H+ + L-Glutamate + L-3-Cyanoalanine → H2O + CO2 + gamma-Glutamyl-3-aminopropiononitrile | cytosol | 2.3.2.2 | - | -
4-Hydroxy-L-glutamate:2-oxoglutarate aminotransferase | 2-Oxoglutarate + 4-Hydroxy-L-glutamate ⇌ L-Glutamate + 4-Hydroxy-2-oxoglutarate | cytosol | 2.6.1.1 | - | -
4-aminobutyrate/glutamate antiport | L-Glutamate [extracellular] + GABA [cytosol] ⇌ L-Glutamate [cytosol] + GABA [extracellular] | several | - | - | -
10-Formyltetrahydrofolate:L-glutamate ligase (ADP-forming) | ATP + L-Glutamate + 10-Formyltetrahydrofolate → H+ + ADP + Phosphate + 10-Formyl-THF-L-glutamate | cytosol | 6.3.2.12 | - | -
GramNegativeBiomass auto biomass | 0.200831 L-Aspartate + 0.211073 L-Threonine + 0.50987 Glycine + 40.1102 ATP + 0.0162736 dCTP + 0.00309647 CoA + 0.246697 L-Arginine + 35.5403 H2O + 0.00309647 NAD + 0.00309647 NADP + 0.0157675 TTP + 0.127801 L-Methionine + 0.427934 L-Alanine + 0.00309647 ACP + 0.00309647 Pyridoxal phosphate + 0.352233 L-Valine + 0.00309647 Mg + 0.00309647 Menaquinone 8 + 0.135407 GTP + 0.00309647 fe3 + 0.00309647 Riboflavin + 0.219088 L-Glutamate + 0.0162736 dGTP + 0.285438 L-Lysine + 0.0761465 L-Cysteine + 0.010648 Dianteisoheptadecanoylphosphatidylglycerol + 0.00309647 Spermidine + 0.179456 L-Serine + 0.00309647 Siroheme + 0.00309647 Fe2+ + 0.0841036 CTP + 0.184355 L-Proline + 0.0250106 Bactoprenyl diphosphate + 0.0250106 Peptidoglycan polymer (n subunits) + 0.00309647 Sulfate + 0.00309647 Putrescine + 0.00309647 Ubiquinone-8 + 0.219088 L-Glutamine + 0.0157675 dATP + 0.00309647 GSH + 0.00309647 2-Demethylmenaquinone 8 + 0.375389 L-Leucine + 0.120677 L-Tyrosine + 0.00309647 Tetrahydrofolate + 0.0792636 L-Histidine + 0.00309647 K+ + 0.0250106 core oligosaccharide lipid A + Protein biosynthesis + 0.00309647 5-Methyltetrahydrofolate + 0.0908319 UTP + 0.00309647 10-Formyltetrahydrofolate + DNA replication + 0.00309647 FAD + 0.200831 L-Asparagine + 0.00309647 S-Adenosyl-L-methionine + 0.010648 Isoheptadecanoylcardiolipin (B. subtilis) + 0.010648 Diisoheptadecanoylphosphatidylglycerol + 0.010648 Anteisoheptadecanoylcardiolipin (B. subtilis) + 0.0472019 L-Tryptophan + 0.154519 L-Phenylalanine + 0.00309647 Calomide + 0.00309647 TPP + RNA transcription + 0.241799 L-Isoleucine + 0.00309647 Heme + 0.010648 Dianteisoheptadecanoylphosphatidylethanolamine + 0.00309647 Cl- + 0.00309647 Mn2+ + 0.010648 Diisoheptadecanoylphosphatidylethanolamine + 0.010648 phosphatidylethanolamine dioctadecanoyl + 0.00309647 Zn2+ + 0.00309647 Ca2+ + 0.00309647 Cu2+ + 0.00309647 Co2+ + 0.010648 Stearoylcardiolipin (B. subtilis) + 0.010648 Phosphatidylglycerol dioctadecanoyl → 0.4846 PPi + 40 H+ + 40 ADP + 39.9969 Phosphate + 0.0250106 Peptidoglycan polymer (n-1 subunits) + 0.00309647 apo-ACP + 0.00309647 Dimethylbenzimidazole + 0.00309647 Cobinamide + Biomass | cytosol | - | - | -
Peptidoglycan subunit synthesis | Peptidoglycan polymer (n-1 subunits) + Undecaprenyl-diphospho-N-acetylmuramoyl--N-acetylglucosamine-L-ala-D-glu-meso-2-6-diaminopimeloyl-D-ala-D-ala ⇌ Bactoprenyl diphosphate + Peptidoglycan polymer (n subunits) | cytosol | - | - | -
4-aminobutyrate transport in via proton symport | H+ [extracellular] + GABA [extracellular] ⇌ H+ [cytosol] + GABA [cytosol] | several | - | - | -
aminopeptidase | H+ + H2O + met-L-ala-L ⇌ L-Methionine + L-Alanine | cytosol | - | - | -
aminopeptidase | H2O + ala-L-Thr-L ⇌ L-Threonine + L-Alanine | cytosol | - | - | -
aminopeptidase | H2O + ala-L-asp-L ⇌ L-Aspartate + L-Alanine | cytosol | 3.4.13.18 | - | -
L-alanine transport in via proton symport | H+ [extracellular] + L-Alanine [extracellular] ⇌ H+ [cytosol] + L-Alanine [cytosol] | several | - | - | -
aminopeptidase | H2O + Ala-His ⇌ L-Alanine + L-Histidine | cytosol | 3.4.13.18 | - | -
aminopeptidase | H2O + Ala-Gln ⇌ L-Alanine + L-Glutamine | cytosol | 3.4.13.18 | - | -
THRt2 | H+ [extracellular] + L-Threonine [extracellular] ⇌ H+ [cytosol] + L-Threonine [cytosol] | several | - | - | -
aminopeptidase | H2O + Gly-Met ⇌ Glycine + L-Methionine | cytosol | 3.4.13.18 | - | -
Gly-Try aminopeptidase | H2O + Gly-Tyr ⇌ Glycine + L-Tyrosine | cytosol | 3.4.11.2 | - | -
thiazole phosphate synthesis | ATP + L-Cysteine + 1-deoxy-D-xylulose5-phosphate + L-Tyrosine → PPi + H2O + L-Alanine + AMP + CO2 + 4-Hydroxy-benzylalcohol + 4-Methyl-5--2-phosphoethyl-thiazole | cytosol | - | - | -
transport of 4-hydroxybenzyl alcohol [extraorganism-cytosol](passive) | 4-Hydroxy-benzylalcohol [cytosol] → 4-Hydroxy-benzylalcohol [extracellular] | several | - | unknown gene | -
TYRt6 | H+ [extracellular] + L-Tyrosine [extracellular] ⇌ H+ [cytosol] + L-Tyrosine [cytosol] | several | 2.A.3.1.- | - | -
PHEt6 | H+ [extracellular] + L-Phenylalanine [extracellular] ⇌ H+ [cytosol] + L-Phenylalanine [cytosol] | several | 2.A.3.1.- | - | -
Branched chain amino acid:H+ symporter (Leucine) | H+ [extracellular] + L-Leucine [extracellular] ⇌ H+ [cytosol] + L-Leucine [cytosol] | several | - | - | -
O-Succinyl-L-homoserine succinate-lyase (adding cysteine) | Succinate + Cystathionine ⇌ L-Cysteine + O-Succinyl-L-homoserine | cytosol | 2.5.1.48 | - | -
glucarate transport in via proton symport | H+ [extracellular] + D-Glucarate [extracellular] ⇌ H+ [cytosol] + D-Glucarate [cytosol] | several | 2.A.3.1.- | - | -
Lysophospholipase L2 (2-acylglycerophosphoglycerol, n-C18:1) | H2O + 2-Acyl-sn-glycero-3-phosphoglycerol octadec-11-enoyl ⇌ H+ + octadecenoate + Glycerophosphoglycerol | cytosol | 3.1.1.5 | - | -
Lysophospholipase L1 (2-acylglycerophosphoglycerol, n-C16:1) (periplasm) | H2O + 1-Acyl-sn-glycero-3-phosphoglycerol hexadec-9-enoyl ⇌ H+ + Glycerophosphoglycerol + hexadecenoate | cytosol | 3.1.1.5 | - | -
Lysophospholipase L1 (2-acylglycerophosphoglycerol, n-C18:1) (periplasm) | H2O + 1-Acyl-sn-glycero-3-phosphoglycerol octadec-11-enoyl ⇌ H+ + octadecenoate + Glycerophosphoglycerol | cytosol | 3.1.1.5 | - | -
Lysophospholipase L1 (2-acylglycerophosphoglycerol, n-C14:1) (periplasm) | H2O + 1-Acyl-sn-glycero-3-phosphoglycerol tetradec-7-enoyl ⇌ H+ + Glycerophosphoglycerol + tetradecenoate | cytosol | 3.1.1.5 | - | -
Glycerophosphodiester phosphodiesterase (Glycerophosphoglycerol) | H2O + Glycerophosphoglycerol → Glycerol-3-phosphate + Glycerol | cytosol | 3.1.4.46 | - | -
Lysophospholipase L1 (2-acylglycerophosphotidate, n-C16:1) (periplasm) | H2O + 1-hexadec-9-enoyl-sn-glycerol 3-phosphate ⇌ H+ + hexadecenoate + Glycerol-3-phosphate | cytosol | 3.1.1.5 | - | -
Lysophospholipase L2 (2-acylglycerophosphotidate, n-C18:1) | H2O + 2-octadec-11-enoyl-sn-glycerol 3-phosphate ⇌ H+ + octadecenoate + Glycerol-3-phosphate | cytosol | 3.1.1.5 | - | -
isoheptadecanoyl-CDPdiacylglycerol:sn-glycerol-3-phosphate 3-phosphatidyltransferase | Glycerol-3-phosphate + CDP-1,2-diisoheptadecanoylglycerol ⇌ CMP + Diisoheptadecanoylphosphatidylglycerophosphate | cytosol | 2.7.8.5 | - | -
isoheptadecanoyl-Phosphatidylglycerophosphate phosphohydrolase | H2O + Diisoheptadecanoylphosphatidylglycerophosphate → H+ + Phosphate + Diisoheptadecanoylphosphatidylglycerol | cytosol | 3.1.3.27 | - | -
isoheptadecanoyl-cardiolipin synthase | 2 Diisoheptadecanoylphosphatidylglycerol ⇌ Glycerol + Isoheptadecanoylcardiolipin (B. subtilis) | cytosol | - | - | -
isopentadecanoyl-cardiolipin synthase | 2 Diisopentadecanoylphosphatidylglycerol ⇌ Isopentadecanoylcardiolipin (B. subtilis) + Glycerol | cytosol | - | - | -
palmitoyl-cardiolipin synthase | 2 Phosphatidylglycerol dihexadecanoyl ⇌ Glycerol + Palmitoylcardiolipin (B. subtilis) | cytosol | - | - | -
anteisoheptadecanoyl-cardiolipin synthase | 2 Dianteisoheptadecanoylphosphatidylglycerol ⇌ Glycerol + Anteisoheptadecanoylcardiolipin (B. subtilis) | cytosol | - | - | -
anteisopentadecanoyl-cardiolipin synthase | 2 Dianteisopentadecanoylphosphatidylglycerol ⇌ Glycerol + Anteisopentadecanoylcardiolipin (B. subtilis) | cytosol | - | - | -
glycerol transport in/out via diffusion reversible | Glycerol [cytosol] ⇌ Glycerol [extracellular] | several | - | - | -
myristoyl-cardiolipin synthase | 2 Phosphatidylglycerol ditetradecanoyl ⇌ Glycerol + Myristoylcardiolipin (B. subtilis) | cytosol | - | - | -
isohexadecanoyl-cardiolipin synthase | 2 Diisohexadecanoylphosphatidylglycerol ⇌ Glycerol + Isohexadecanoylcardiolipin (B. subtilis) | cytosol | - | - | -
isotetradecanoyl-cardiolipin synthase | 2 Diisotetradecanoylphosphatidylglycerol ⇌ Glycerol + Isotetradecanoylcardiolipin (B. subtilis) | cytosol | - | - | -
stearoyl-cardiolipin synthase | 2 Phosphatidylglycerol dioctadecanoyl ⇌ Glycerol + Stearoylcardiolipin (B. subtilis) | cytosol | - | - | -
anteisoheptadecanoyl-glycerol-3-phosphate O-acyltransferase | fa12coa + Glycerol-3-phosphate → 1-anteisoheptadecanoyl-sn-glycerol 3-phosphate + CoA | cytosol | 2.3.1.15 | - | -
anteisoheptadecanoyl-1-acylglycerol-3-phosphate O-acyltransferase | 1-anteisoheptadecanoyl-sn-glycerol 3-phosphate + fa12coa → 1,2-dianteisoheptadecanoyl-sn-glycerol 3-phosphate + CoA | cytosol | 2.3.1.51 | - | -
anteisoheptadecanoyl-phosphatidate cytidylyltransferase | 1,2-dianteisoheptadecanoyl-sn-glycerol 3-phosphate + CTP ⇌ PPi + CDP-1,2-dianteisoheptadecanoylglycerol | cytosol | 2.7.7.41 | - | -
anteisoheptadecanoyl-CDPdiacylglycerol-serine O-phosphatidyltransferase | L-Serine + CDP-1,2-dianteisoheptadecanoylglycerol → H+ + CMP + Dianteisoheptadecanoylphosphatidylserine | cytosol | 2.7.8.8 | - | -
anteisoheptadecanoyl-phosphatidylserine decarboxylase | 2 H+ + Dianteisoheptadecanoylphosphatidylserine ⇌ CO2 + Dianteisoheptadecanoylphosphatidylethanolamine | cytosol | 4.1.1.65 | - | -
anteisoheptadecanoyl-CDPdiacylglycerol:sn-glycerol-3-phosphate 3-phosphatidyltransferase | Glycerol-3-phosphate + CDP-1,2-dianteisoheptadecanoylglycerol ⇌ CMP + Dianteisoheptadecanoylphosphatidylglycerophosphate | cytosol | 2.7.8.5 | - | -
anteisoheptadecanoyl-Phosphatidylglycerophosphate phosphohydrolase | H2O + Dianteisoheptadecanoylphosphatidylglycerophosphate → H+ + Phosphate + Dianteisoheptadecanoylphosphatidylglycerol | cytosol | 3.1.3.27 | - | -
anteisoheptadecanoyl-Diacylglycerol kinase | ATP + 1,2-Dianteisoheptadecanoyl-sn-glycerol ⇌ ADP + 1,2-dianteisoheptadecanoyl-sn-glycerol 3-phosphate | cytosol | 2.7.1.107 | - | -
Lysophospholipase L2 (2-acylglycerophosphotidate, n-C18:0) | H2O + 2-octadecanoyl-sn-glycerol 3-phosphate ⇌ H+ + Glycerol-3-phosphate + ocdca | cytosol | 3.1.1.5 | - | -
myristoyl-glycerol-3-phosphate O-acyltransferase | Glycerol-3-phosphate + Myristoyl-CoA → CoA + 1-tetradecanoyl-sn-glycerol 3-phosphate | cytosol | 2.3.1.15 | - | -
myristoyl-1-acylglycerol-3-phosphate O-acyltransferase | 1-tetradecanoyl-sn-glycerol 3-phosphate + Myristoyl-CoA → CoA + 1,2-ditetradecanoyl-sn-glycerol 3-phosphate | cytosol | 2.3.1.51 | - | -
diacylglycerol kinase (n-C14:0) | ATP + 1,2-Diacyl-sn-glycerol ditetradecanoyl ⇌ ADP + 1,2-ditetradecanoyl-sn-glycerol 3-phosphate | cytosol | 2.7.1.107 | - | -
CDP-diacylglycerol synthetase (n-C14:0) | CTP + 1,2-ditetradecanoyl-sn-glycerol 3-phosphate ⇌ PPi + CDP-1,2-ditetradecanoylglycerol | cytosol | 2.7.7.41 | - | -
Phosphatidylserine syntase (n-C14:0) | L-Serine + CDP-1,2-ditetradecanoylglycerol → H+ + CMP + phosphatidylserine ditetradecanoyl | cytosol | 2.7.8.8 | - | -
Phosphatidylserine decarboxylase (n-C14:0) | 2 H+ + phosphatidylserine ditetradecanoyl ⇌ CO2 + phosphatidylethanolamine ditetradecanoyl | cytosol | 4.1.1.65 | - | -
CDP-Diacylglycerol pyrophostatase (n-C14:0) | H2O + CDP-1,2-ditetradecanoylglycerol → CMP + 1,2-ditetradecanoyl-sn-glycerol 3-phosphate | cytosol | 3.6.1.26 | - | -
Phosphatidylglycerol synthase (n-C14:0) | Glycerol-3-phosphate + CDP-1,2-ditetradecanoylglycerol ⇌ CMP + Phosphatidylglycerophosphate ditetradecanoyl | cytosol | 2.7.8.5 | - | -
phosphatidylglycerol phosphate phosphatase (n-C14:0) | H2O + Phosphatidylglycerophosphate ditetradecanoyl → H+ + Phosphate + Phosphatidylglycerol ditetradecanoyl | cytosol | 3.1.3.27 | - | -
Lysophospholipase L1 (2-acylglycerophosphotidate, n-C14:0) (periplasm) | H2O + 1-tetradecanoyl-sn-glycerol 3-phosphate ⇌ H+ + Glycerol-3-phosphate + Myristic acid | cytosol | 3.1.1.5 | - | -
glycerol-3-phosphate acyltransferase (C16:0) | Glycerol-3-phosphate + Palmitoyl-ACP → ACP + 1-hexadecanoyl-sn-glycerol 3-phosphate | cytosol | 2.3.1.15 | - | -
2-methylpropionyl-CoA:[acyl-carrier-protein] transferase | ACP + Isobutyryl-CoA ⇌ CoA + isobutyryl-ACP | cytosol | 2.3.1.0 | - | -
2-methylpropionyl-ACP:malonyl-[acyl-carrier-protein] C-acyltransferase (decarboxylating) | H+ + isobutyryl-ACP + Malonyl-acyl-carrierprotein- → ACP + CO2 + 4-methyl-3-oxo-pentanoyl-ACP | cytosol | 2.3.1.0 | - | -
hexadecanoyl-ACP:[acyl-carrier-protein] transferase | CoA + hexadecanoyl-acp ⇌ ACP + Palmitoyl-CoA | cytosol | 2.3.1.2 | - | -
palmitoyl-1-acylglycerol-3-phosphate O-acyltransferase | Palmitoyl-CoA + 1-hexadecanoyl-sn-glycerol 3-phosphate → CoA + 1,2-dihexadecanoyl-sn-glycerol 3-phosphate | cytosol | 2.3.1.51 | - | -
diacylglycerol kinase (n-C16:0) | ATP + 1,2-Diacyl-sn-glycerol dihexadecanoyl ⇌ ADP + 1,2-dihexadecanoyl-sn-glycerol 3-phosphate | cytosol | 2.7.1.107 | - | -
CDP-diacylglycerol synthetase (n-C16:0) | 1,2-dihexadecanoyl-sn-glycerol 3-phosphate + CTP ⇌ PPi + CDP-1,2-dihexadecanoylglycerol | cytosol | 2.7.7.41 | - | -
Phosphatidylserine syntase (n-C16:0) | L-Serine + CDP-1,2-dihexadecanoylglycerol → H+ + CMP + phosphatidylserine dihexadecanoyl | cytosol | 2.7.8.8 | - | -
Phosphatidylserine decarboxylase (n-C16:0) | 2 H+ + phosphatidylserine dihexadecanoyl ⇌ CO2 + phosphatidylethanolamine dihexadecanoyl | cytosol | 4.1.1.65 | - | -
CDP-Diacylglycerol pyrophostatase (n-C16:0) | H2O + CDP-1,2-dihexadecanoylglycerol → CMP + 1,2-dihexadecanoyl-sn-glycerol 3-phosphate | cytosol | 3.6.1.26 | - | -
Phosphatidylglycerol synthase (n-C16:0) | Glycerol-3-phosphate + CDP-1,2-dihexadecanoylglycerol ⇌ CMP + Phosphatidylglycerophosphate dihexadecanoyl | cytosol | 2.7.8.5 | - | -
phosphatidylglycerol phosphate phosphatase (n-C16:0) | H2O + Phosphatidylglycerophosphate dihexadecanoyl → H+ + Phosphate + Phosphatidylglycerol dihexadecanoyl | cytosol | 3.1.3.27 | - | -
palmitoyl-glycerol-3-phosphate O-acyltransferase | Glycerol-3-phosphate + Palmitoyl-CoA → CoA + 1-hexadecanoyl-sn-glycerol 3-phosphate | cytosol | 2.3.1.15 | - | -
Lysophospholipase L1 (2-acylglycerophosphotidate, n-C16:0) (periplasm) | H2O + 1-hexadecanoyl-sn-glycerol 3-phosphate ⇌ H+ + Glycerol-3-phosphate + Palmitate | cytosol | 3.1.1.5 | - | -
anteisopentadecanoyl-glycerol-3-phosphate O-acyltransferase | Glycerol-3-phosphate + fa4coa → CoA + 1-anteisopentadecanoyl-sn-glycerol 3-phosphate | cytosol | 2.3.1.15 | - | -
anteisopentadecanoyl-1-acylglycerol-3-phosphate O-acyltransferase | fa4coa + 1-anteisopentadecanoyl-sn-glycerol 3-phosphate → CoA + 1,2-dianteisopentadecanoyl-sn-glycerol 3-phosphate | cytosol | 2.3.1.51 | - | -
anteisopentadecanoyl-Diacylglycerol kinase | ATP + 1,2-Dianteisopentadecanoyl-sn-glycerol ⇌ ADP + 1,2-dianteisopentadecanoyl-sn-glycerol 3-phosphate | cytosol | 2.7.1.107 | - | -
anteisopentadecanoyl-phosphatidate cytidylyltransferase | CTP + 1,2-dianteisopentadecanoyl-sn-glycerol 3-phosphate ⇌ PPi + CDP-1,2-dianteisopentadecanoylglycerol | cytosol | 2.7.7.41 | - | -
anteisopentadecanoyl-CDPdiacylglycerol-serine O-phosphatidyltransferase | L-Serine + CDP-1,2-dianteisopentadecanoylglycerol → H+ + CMP + Dianteisopentadecanoylphosphatidylserine | cytosol | 2.7.8.8 | - | -
anteisopentadecanoyl-phosphatidylserine decarboxylase | 2 H+ + Dianteisopentadecanoylphosphatidylserine ⇌ CO2 + Dianteisopentadecanoylphosphatidylethanolamine | cytosol | 4.1.1.65 | - | -
anteisopentadecanoyl-CDPdiacylglycerol:sn-glycerol-3-phosphate 3-phosphatidyltransferase | Glycerol-3-phosphate + CDP-1,2-dianteisopentadecanoylglycerol ⇌ CMP + Dianteisopentadecanoylphosphatidylglycerophosphate | cytosol | 2.7.8.5 | - | -
anteisopentadecanoyl-Phosphatidylglycerophosphate phosphohydrolase | H2O + Dianteisopentadecanoylphosphatidylglycerophosphate → H+ + Phosphate + Dianteisopentadecanoylphosphatidylglycerol | cytosol | 3.1.3.27 | - | -
glycerol-3-phosphate acyltransferase (C18:0) | Glycerol-3-phosphate + Octadecanoyl-ACP → ACP + 1-octadecanoyl-sn-glycerol 3-phosphate | cytosol | 2.3.1.15 | - | -
13-methyl-tetra-decanoyl-ACP:[acyl-carrier-protein] transferase | CoA + 13-methyl-tetra-decanoyl-ACP ⇌ ACP + fa3coa | cytosol | 2.3.1.0 | - | -
isopentadecanoyl-1-acylglycerol-3-phosphate O-acyltransferase | fa3coa + 1-isopentadecanoyl-sn-glycerol 3-phosphate → CoA + 1,2-diisopentadecanoyl-sn-glycerol 3-phosphate | cytosol | 2.3.1.51 | - | -
isopentadecanoyl-Diacylglycerol kinase | ATP + 1,2-Diisopentadecanoyl-sn-glycerol ⇌ ADP + 1,2-diisopentadecanoyl-sn-glycerol 3-phosphate | cytosol | 2.7.1.107 | - | -
isopentadecanoyl-phosphatidate cytidylyltransferase | CTP + 1,2-diisopentadecanoyl-sn-glycerol 3-phosphate ⇌ PPi + CDP-1,2-diisopentadecanoylglycerol | cytosol | 2.7.7.41 | - | -
isopentadecanoyl-CDPdiacylglycerol-serine O-phosphatidyltransferase | L-Serine + CDP-1,2-diisopentadecanoylglycerol → H+ + CMP + Diisopentadecanoylphosphatidylserine | cytosol | 2.7.8.8 | - | -
isopentadecanoyl-phosphatidylserine decarboxylase | 2 H+ + Diisopentadecanoylphosphatidylserine ⇌ CO2 + Diisopentadecanoylphosphatidylethanolamine | cytosol | 4.1.1.65 | - | -
isopentadecanoyl-CDPdiacylglycerol:sn-glycerol-3-phosphate 3-phosphatidyltransferase | Glycerol-3-phosphate + CDP-1,2-diisopentadecanoylglycerol ⇌ CMP + Diisopentadecanoylphosphatidylglycerophosphate | cytosol | 2.7.8.5 | - | -
isopentadecanoyl-Phosphatidylglycerophosphate phosphohydrolase | H2O + Diisopentadecanoylphosphatidylglycerophosphate → H+ + Phosphate + Diisopentadecanoylphosphatidylglycerol | cytosol | 3.1.3.27 | - | -
isopentadecanoyl-glycerol-3-phosphate O-acyltransferase | Glycerol-3-phosphate + fa3coa → CoA + 1-isopentadecanoyl-sn-glycerol 3-phosphate | cytosol | 2.3.1.15 | - | -
14-methyl-hexa-decanoyl-ACP:[acyl-carrier-protein] transferase | CoA + 14-methyl-hexa-decanoyl-ACP ⇌ fa12coa + ACP | cytosol | 2.3.1.0 | - | -
stearyl-ACP:[acyl-carrier-protein] transferase | CoA + Octodecanoyl-ACP ⇌ ACP + strcoa | cytosol | 2.3.1.3 | - | -
stearoyl-glycerol-3-phosphate O-acyltransferase | Glycerol-3-phosphate + strcoa → CoA + 1-octadecanoyl-sn-glycerol 3-phosphate | cytosol | 2.3.1.15 | - | -
Lysophospholipase L1 (2-acylglycerophosphotidate, n-C18:0) (periplasm) | H2O + 1-octadecanoyl-sn-glycerol 3-phosphate ⇌ H+ + Glycerol-3-phosphate + ocdca | cytosol | 3.1.1.5 | - | -
glycerol-3-phosphate transport in via proton symport | H+ [extracellular] + Glycerol-3-phosphate [extracellular] ⇌ H+ [cytosol] + Glycerol-3-phosphate [cytosol] | several | - | - | -
Phosphatidylglycerol synthase (n-C18:1) | Glycerol-3-phosphate + CDP-1,2-dioctadec-11-enoylglycerol ⇌ CMP + Phosphatidylglycerophosphate dioctadec-11-enoyl | cytosol | 2.7.8.5 | - | -
phosphatidylglycerol phosphate phosphatase (n-C18:1) | H2O + Phosphatidylglycerophosphate dioctadec-11-enoyl → H+ + Phosphate + Phosphatidylglycerol dioctadec-11-enoyl | cytosol | 3.1.3.27 | - | -
Lysophospholipase L2 (2-acylglycerophosphotidate, n-C12:0) | H2O + 2-dodecanoyl-sn-glycerol 3-phosphate ⇌ H+ + Glycerol-3-phosphate + ddca | cytosol | 3.1.1.5 | - | -
Lysophospholipase L2 (2-acylglycerophosphotidate, n-C16:1) | H2O + 2-hexadec-9-enoyl-sn-glycerol 3-phosphate ⇌ H+ + hexadecenoate + Glycerol-3-phosphate | cytosol | 3.1.1.5 | - | -
isoheptadecanoyl-glycerol-3-phosphate O-acyltransferase | Glycerol-3-phosphate + fa11coa → CoA + 1-isoheptadecanoyl-sn-glycerol 3-phosphate | cytosol | 2.3.1.15 | - | -
isoheptadecanoyl-1-acylglycerol-3-phosphate O-acyltransferase | fa11coa + 1-isoheptadecanoyl-sn-glycerol 3-phosphate → CoA + 1,2-diisoheptadecanoyl-sn-glycerol 3-phosphate | cytosol | 2.3.1.51 | - | -
isoheptadecanoyl-Diacylglycerol kinase | ATP + 1,2-Diisoheptadecanoyl-sn-glycerol ⇌ ADP + 1,2-diisoheptadecanoyl-sn-glycerol 3-phosphate | cytosol | 2.7.1.107 | - | -
isoheptadecanoyl-phosphatidate cytidylyltransferase | CTP + 1,2-diisoheptadecanoyl-sn-glycerol 3-phosphate ⇌ PPi + CDP-1,2-diisoheptadecanoylglycerol | cytosol | 2.7.7.41 | - | -
isoheptadecanoyl-CDPdiacylglycerol-serine O-phosphatidyltransferase | L-Serine + CDP-1,2-diisoheptadecanoylglycerol → H+ + CMP + Diisoheptadecanoylphosphatidylserine | cytosol | 2.7.8.8 | - | -
isoheptadecanoyl-phosphatidylserine decarboxylase | 2 H+ + Diisoheptadecanoylphosphatidylserine ⇌ CO2 + Diisoheptadecanoylphosphatidylethanolamine | cytosol | 4.1.1.65 | - | -
glycerol-3-phosphate dehydrogenase (menaquinone-8) | Glycerol-3-phosphate + Menaquinone 8 → Menaquinol 8 + Glycerone-phosphate | cytosol | 1.1.99.5 | - | -
Phosphoenolpyruvate:glycerone phosphotransferase | Phosphoenolpyruvate + Glycerone ⇌ Pyruvate + Glycerone-phosphate | cytosol | 2.7.1.121 | - | -
Galactitol transport via PEP:Pyr PTS | Phosphoenolpyruvate [cytosol] + Dulcose [extracellular] ⇌ Pyruvate [cytosol] + Galactitol 1-phosphate [cytosol] | several | - | - | -
Glucose-phosphotransferase (PTS) system | Phosphoenolpyruvate [cytosol] + D-Glucose [extracellular] ⇌ Pyruvate [cytosol] + D-glucose-6-phosphate [cytosol] | several | - | - | -
D-fructose transport via PEP:Pyr PTS | Phosphoenolpyruvate [cytosol] + D-Fructose [extracellular] ⇌ Pyruvate [cytosol] + D-fructose-1-phosphate [cytosol] | several | - | - | -
D-Amino acid dehydrogenase | H2O + FAD + D-Alanine ⇌ Pyruvate + NH3 + FADH2 | cytosol | 1.4.99.1 | - | -
salicin transport via PEP:Pyr PTS | Phosphoenolpyruvate [cytosol] + Salicin [extracellular] ⇌ Pyruvate [cytosol] + Salicin-6P [cytosol] | several | - | - | -
mannitol transport via PEP:Pyr PTS | Phosphoenolpyruvate [cytosol] + D-Mannitol [extracellular] ⇌ Pyruvate [cytosol] + D-mannitol-1-phosphate [cytosol] | several | - | - | -
D-sorbitol transport via PEP:Pyr PTS | Phosphoenolpyruvate [cytosol] + Sorbitol [extracellular] ⇌ Pyruvate [cytosol] + Sorbitol 6-phosphate [cytosol] | several | - | - | -
D-glucosamine transport via PEP:Pyr PTS | Phosphoenolpyruvate [cytosol] + GLUM [extracellular] ⇌ Pyruvate [cytosol] + D-Glucosamine phosphate [cytosol] | several | - | - | -
rxn05938 | H+ + Acetyl-CoA + CO2 + Reducedferredoxin ⇌ CoA + Pyruvate + Oxidizedferredoxin | cytosol | 1.2.7.1 | - | -
pyruvate oxidase | H2O + Pyruvate + Ubiquinone-8 → Acetate + CO2 + Ubiquinol-8 | cytosol | 1.2.2.2 | - | -
Citrate oxaloacetate-lyase ((pro-3S)-CH2COO- -->acetate) | Citrate ⇌ Acetate + Oxaloacetate | cytosol | 4.1.3.6 | - | -
2-Acetolactate pyruvate-lyase (carboxylating) | ALCTT + TPP ⇌ Pyruvate + 2-Hydroxyethyl-ThPP | cytosol | 2.2.1.6 | - | -
N-Acetyl-D-glucosamine transport via PEP:Pyr PTS | Phosphoenolpyruvate [cytosol] + N-Acetyl-D-glucosamine [extracellular] ⇌ N-Acetyl-D-glucosamine 6-phosphate [cytosol] + Pyruvate [cytosol] | several | - | - | -
trehalose transport via PEP:Pyr PTS | Phosphoenolpyruvate [cytosol] + TRHL [extracellular] ⇌ Pyruvate [cytosol] + Trehalose 6-phosphate [cytosol] | several | 2.7.1.69 | - | -
D-mannose transport via PEP:Pyr PTS | Phosphoenolpyruvate [cytosol] + D-Mannose [extracellular] ⇌ Pyruvate [cytosol] + D-mannose-6-phosphate [cytosol] | several | - | - | -
sucrose transport via PEP:Pyr PTS | Phosphoenolpyruvate [cytosol] + Sucrose [extracellular] ⇌ Pyruvate [cytosol] + 6-Phosphosucrose [cytosol] | several | - | - | -
maltose transport via PEP:Pyr PTS | Phosphoenolpyruvate [cytosol] + Maltose [extracellular] ⇌ Pyruvate [cytosol] + maltose-6-phosphate [cytosol] | several | - | - | -
arbutin transport via PEP:Pyr PTS | Phosphoenolpyruvate [cytosol] + Ursin [extracellular] ⇌ Pyruvate [cytosol] + Arbutin-6P [cytosol] | several | - | - | -
Arbutin 6-phosphate glucohydrolase | H2O + Arbutin-6P ⇌ D-glucose-6-phosphate + Quinol | cytosol | 3.2.1.86 | - | -
D-Glucose-6-phosphate ketol-isomerase | D-glucose-6-phosphate ⇌ D-fructose-6-phosphate | cytosol | 5.3.1.9 | - | -
D-Mannose-6-phosphate ketol-isomerase | D-mannose-6-phosphate ⇌ D-fructose-6-phosphate | cytosol | 5.3.1.8 | - | -
D-Mannitol-1-phosphate:NAD+ 5-oxidoreductase | NAD + D-mannitol-1-phosphate ⇌ H+ + NADH + D-fructose-6-phosphate | cytosol | 1.1.1.17 | - | -
D-Glucose-6-phosphate:NADP+ 1-oxoreductase | NADP + D-glucose-6-phosphate ⇌ H+ + NADPH + 6-phospho-D-glucono-1-5-lactone | cytosol | 1.1.1.49 | - | -
UDPglucose:D-glucose-6-phosphate 1-alpha-D-glucosyltransferase | D-glucose-6-phosphate + UDP-glucose ⇌ Trehalose 6-phosphate + UDP | cytosol | 2.4.1.15 | - | -
Glucose-6-phosphate transport via phosphate antiport | 2 Phosphate [cytosol] + D-glucose-6-phosphate [extracellular] ⇌ 2 Phosphate [extracellular] + D-glucose-6-phosphate [cytosol] | several | - | - | -
Mannose-6-phosphate transport via phosphate antiport | 2 Phosphate [cytosol] + D-mannose-6-phosphate [extracellular] ⇌ 2 Phosphate [extracellular] + D-mannose-6-phosphate [cytosol] | several | - | - | -
(S)-2-Aceto-2-hydroxybutanoate pyruvate-lyase (carboxylating) | 2-Oxobutyrate + 2-Hydroxyethyl-ThPP ⇌ 2-Aceto-2-hydroxybutanoate + TPP | cytosol | 2.2.1.6 | - | -
Ferredoxin:NADP+ oxidoreductase | H+ + NADP + Reducedferredoxin ⇌ NADPH + Oxidizedferredoxin | cytosol | 1.18.1.2 | - | -
Salicin 6-phosphate glucohydrolase | H2O + Salicin-6P → D-glucose-6-phosphate + Saligenin | cytosol | 3.2.1.86 | - | -
Glycerone phosphate phosphohydrolase (alkaline optimum) | H2O + Glycerone-phosphate → H+ + Phosphate + Glycerone | cytosol | 3.1.3.1 | - | -
fumarate reductase | Fumarate + Menaquinol 8 ⇌ Succinate + Menaquinone 8 | cytosol | 1.3.99.1 | - | -
protoporphyrinogen oxidase (anaerobic) | 3 Fumarate + ProtoporphyrinogenIX ⇌ 3 Succinate + Protoporphyrin | cytosol | 1.3.3.4 | - | -
succinate transporter in/out via proton symport | H+ [extracellular] + Succinate [extracellular] ⇌ H+ [cytosol] + Succinate [cytosol] | several | 2.A.56.-.- | - | -
Succintate transport via proton symport (3 H) | 3 H+ [extracellular] + Succinate [extracellular] ⇌ 3 H+ [cytosol] + Succinate [cytosol] | several | - | - | -
Citrate transport via succinate antiport | Succinate [cytosol] + Citrate [extracellular] ⇌ Citrate [cytosol] + Succinate [extracellular] | several | - | - | -
fumarate reductase | Fumarate + 2-Demethylmenaquinol 8 ⇌ Succinate + 2-Demethylmenaquinone 8 | cytosol | 1.3.99.1 | - | -
succinate dehydrogenase (irreversible) | Succinate + Ubiquinone-8 ⇌ Fumarate + Ubiquinol-8 | cytosol | 1.3.5.1 | - | -
fumarate transport in/out via proton symport | H+ [extracellular] + Fumarate [extracellular] ⇌ H+ [cytosol] + Fumarate [cytosol] | several | 2.A.56.-.- | - | -
Glycolate oxidase | Glycolate + 2-Demethylmenaquinone 8 → Glyoxalate + 2-Demethylmenaquinol 8 | cytosol | - | - | -
Glycolate oxidase | Glycolate + Ubiquinone-8 ⇌ Glyoxalate + Ubiquinol-8 | cytosol | - | - | -
Hydrogenase (Demethylmenaquinone-8: 2 protons) | 2 H+ [cytosol] + 2-Demethylmenaquinone 8 [cytosol] + H2 [cytosol] → 2 H+ [extracellular] + 2-Demethylmenaquinol 8 [cytosol] | several | 1.18.99.1 | - | -
NADH dehydrogenase (demethylmenaquinone-8 & 0 protons) | H+ + NADH + 2-Demethylmenaquinone 8 → NAD + 2-Demethylmenaquinol 8 | cytosol | 1.6.5.2 | - | -
glycerol-3-phosphate dehydrogenase (demethylmenaquinone-8) | Glycerol-3-phosphate + 2-Demethylmenaquinone 8 → Glycerone-phosphate + 2-Demethylmenaquinol 8 | cytosol | 1.1.5.3 | - | -
S-adenosylmethione:2-demethylmenaquinone methyltransferase | 2-Demethylmenaquinone 8 + S-Adenosyl-L-methionine → H+ + Menaquinone 8 + S-Adenosyl-homocysteine | cytosol | - | unknown gene | -
S-adenosyl-L-methionine:(E)-prop-1-ene-1,2,3-tricarboxylate | S-Adenosyl-L-methionine + trans-Aconitate ⇌ S-Adenosyl-homocysteine + (E)-3-(Methoxycarbonyl)pent-2-enedioate | cytosol | 2.1.1.144 | - | -
Nitrate reductase (Menaquinol-8) | 2 H+ [cytosol] + Menaquinol 8 [cytosol] + Nitrate [cytosol] ⇌ 2 H+ [extracellular] + H2O [cytosol] + Menaquinone 8 [cytosol] + Nitrite [cytosol] | several | - | - | -
ammonium-hydroxide:NADP+ oxidoreductase | 5 H+ + 3 NADH + Nitrite → 2 H2O + 3 NAD + NH3 | cytosol | 1.6.6.- | - | -
ammonium-hydroxide:NAD(P)+ oxidoreductase | 5 H+ + 3 NADPH + Nitrite → 2 H2O + 3 NADP + NH3 | cytosol | 1.7.1.4 | - | -
NADH dehydrogenase (menaquinone-8 & 0 protons) | H+ + NADH + Menaquinone 8 → NAD + Menaquinol 8 | cytosol | 1.6.5.3 | - | -
cytochrome oxidase bd (menaquinol-8: 2 protons) | 2 H+ [cytosol] + Menaquinol 8 [cytosol] + 0.5 O2 [cytosol] → 2 H+ [extracellular] + H2O [cytosol] + Menaquinone 8 [cytosol] | several | - | - | -
Malate dehydrogenase (menaquinone 8 as acceptor) | Menaquinone 8 + L-Malate → Menaquinol 8 + Oxaloacetate | cytosol | 1.1.99.16 | - | -
Hydrogenase (menaquinone8: 2 protons) | 2 H+ [cytosol] + Menaquinone 8 [cytosol] + H2 [cytosol] → 2 H+ [extracellular] + Menaquinol 8 [cytosol] | several | 1.18.99.1 | - | -
L-Lactate dehydrogenase (menaquinone) | Menaquinone 8 + L-Lactate → Menaquinol 8 + Pyruvate | cytosol | 1.1.2.3 | - | -
Glycolate oxidase | Menaquinone 8 + Glycolate → Menaquinol 8 + Glyoxalate | cytosol | - | - | -
dihydroorotic acid (menaquinone-8) | Menaquinone 8 + S-Dihydroorotate → Menaquinol 8 + Orotate | cytosol | 1.3.3.1 | - | -
Lysophospholipase L1 (2-acylglycerophosphotidate, n-C18:1) (periplasm) | H2O + 1-octadec-11-enoyl-sn-glycerol 3-phosphate ⇌ H+ + octadecenoate + Glycerol-3-phosphate | cytosol | 3.1.1.5 | - | -
Phosphatidylglycerol synthase (n-C14:1) | Glycerol-3-phosphate + CDP-1,2-ditetradec-7-enoylglycerol ⇌ CMP + Phosphatidylglycerophosphate ditetradec-7-enoyl | cytosol | 2.7.8.5 | - | -
phosphatidylglycerol phosphate phosphatase (n-C14:1) | H2O + Phosphatidylglycerophosphate ditetradec-7-enoyl → H+ + Phosphate + Phosphatidylglycerol ditetradec-7-enoyl | cytosol | 3.1.3.27 | - | -
glycerol-3-phosphate acyltransferase (C18:1) | Glycerol-3-phosphate + Octadecenoyl-ACP → ACP + 1-octadec-11-enoyl-sn-glycerol 3-phosphate | cytosol | 2.3.1.15 | - | -
3-methylbutanoyl-CoA:[acyl-carrier-protein] transferase | ACP + Isovaleryl-CoA ⇌ CoA + isovaleryl-ACP | cytosol | 2.3.1.0 | - | -
3-methylbutanoyl-ACP:malonyl-[acyl-carrier-protein] C-acyltransferase (decarboxylating) | H+ + Malonyl-acyl-carrierprotein- + isovaleryl-ACP → ACP + CO2 + 5-methyl-3-oxo-hexanoyl-ACP | cytosol | 2.3.1.0 | - | -
14-methyl-pentadecanoyl-ACP:[acyl-carrier-protein] transferase | CoA + 14-methyl-pentadecanoyl-ACP ⇌ ACP + fa6coa | cytosol | 2.3.1.0 | - | -
isohexadecanoyl-1-acylglycerol-3-phosphate O-acyltransferase | 1-isohexadecanoyl-sn-glycerol 3-phosphate + fa6coa → CoA + 1,2-diisohexadecanoyl-sn-glycerol 3-phosphate | cytosol | 2.3.1.51 | - | -
isohexadecanoyl-phosphatidate cytidylyltransferase | 1,2-diisohexadecanoyl-sn-glycerol 3-phosphate + CTP ⇌ PPi + CDP-1,2-diisohexadecanoylglycerol | cytosol | 2.7.7.41 | - | -
isohexadecanoyl-CDPdiacylglycerol:sn-glycerol-3-phosphate 3-phosphatidyltransferase | Glycerol-3-phosphate + CDP-1,2-diisohexadecanoylglycerol ⇌ CMP + Diisohexadecanoylphosphatidylglycerophosphate | cytosol | 2.7.8.5 | - | -
isohexadecanoyl-Phosphatidylglycerophosphate phosphohydrolase | H2O + Diisohexadecanoylphosphatidylglycerophosphate → H+ + Phosphate + Diisohexadecanoylphosphatidylglycerol | cytosol | 3.1.3.27 | - | -
isohexadecanoyl-CDPdiacylglycerol-serine O-phosphatidyltransferase | L-Serine + CDP-1,2-diisohexadecanoylglycerol → H+ + CMP + Diisohexadecanoylphosphatidylserine | cytosol | 2.7.8.8 | - | -
isohexadecanoyl-phosphatidylserine decarboxylase | 2 H+ + Diisohexadecanoylphosphatidylserine ⇌ CO2 + Diisohexadecanoylphosphatidylethanolamine | cytosol | 4.1.1.65 | - | -
isohexadecanoyl-Diacylglycerol kinase | ATP + 1,2-Diisohexadecanoyl-sn-glycerol ⇌ ADP + 1,2-diisohexadecanoyl-sn-glycerol 3-phosphate | cytosol | 2.7.1.107 | - | -
isohexadecanoyl-glycerol-3-phosphate O-acyltransferase | Glycerol-3-phosphate + fa6coa → CoA + 1-isohexadecanoyl-sn-glycerol 3-phosphate | cytosol | 2.3.1.15 | - | -
12-methyl-tridecanoyl-ACP:[acyl-carrier-protein] transferase | CoA + 12-methyl-tridecanoyl-ACP ⇌ ACP + fa1coa | cytosol | 2.3.1.0 | - | -
isotetradecanoyl-glycerol-3-phosphate O-acyltransferase | Glycerol-3-phosphate + fa1coa → CoA + 1-isotetradecanoyl-sn-glycerol 3-phosphate | cytosol | 2.3.1.15 | - | -
isotetradecanoyl-1-acylglycerol-3-phosphate O-acyltransferase | fa1coa + 1-isotetradecanoyl-sn-glycerol 3-phosphate → CoA + 1,2-diisotetradecanoyl-sn-glycerol 3-phosphate | cytosol | 2.3.1.51 | - | -
isotetradecanoyl-Diacylglycerol kinase | ATP + 1,2-Diisotetradecanoyl-sn-glycerol ⇌ ADP + 1,2-diisotetradecanoyl-sn-glycerol 3-phosphate | cytosol | 2.7.1.107 | - | -
isotetradecanoyl-phosphatidate cytidylyltransferase | CTP + 1,2-diisotetradecanoyl-sn-glycerol 3-phosphate ⇌ PPi + CDP-1,2-diisotetradecanoylglycerol | cytosol | 2.7.7.41 | - | -
isotetradecanoyl-CDPdiacylglycerol:sn-glycerol-3-phosphate 3-phosphatidyltransferase | Glycerol-3-phosphate + CDP-1,2-diisotetradecanoylglycerol ⇌ CMP + Diisotetradecanoylphosphatidylglycerophosphate | cytosol | 2.7.8.5 | - | -
isotetradecanoyl-Phosphatidylglycerophosphate phosphohydrolase | H2O + Diisotetradecanoylphosphatidylglycerophosphate → H+ + Phosphate + Diisotetradecanoylphosphatidylglycerol | cytosol | 3.1.3.27 | - | -
isotetradecanoyl-CDPdiacylglycerol-serine O-phosphatidyltransferase | L-Serine + CDP-1,2-diisotetradecanoylglycerol → H+ + CMP + Diisotetradecanoylphosphatidylserine | cytosol | 2.7.8.8 | - | -
isotetradecanoyl-phosphatidylserine decarboxylase | 2 H+ + Diisotetradecanoylphosphatidylserine ⇌ CO2 + Diisotetradecanoylphosphatidylethanolamine | cytosol | 4.1.1.65 | - | -
12-methyl-tetra-decanoyl-ACP:[acyl-carrier-protein] transferase | CoA + 12-methyl-tetra-decanoyl-ACP ⇌ ACP + fa4coa | cytosol | 2.3.1.0 | - | -
2-methylbutanoyl-CoA:[acyl-carrier-protein] transferase | ACP + 2-Methylbutyryl-CoA ⇌ CoA + 2-methylbutyryl-ACP | cytosol | 2.3.1.0 | - | -
4-methyl-3-oxo-hexanoyl-ACP:malonyl-[acyl-carrier-protein] C-acyltransferase (decarboxylating) | H+ + Malonyl-acyl-carrierprotein- + 2-methylbutyryl-ACP → ACP + CO2 + 4-methyl-3-oxo-hexanoyl-ACP | cytosol | 2.3.1.0 | - | -
tetradecanoyl-ACP:[acyl-carrier-protein] transferase | CoA + Myristoyl-ACP ⇌ ACP + Myristoyl-CoA | cytosol | 2.3.1.1 | - | -
15-methyl-hexa-decanoyl-ACP:[acyl-carrier-protein] transferase | CoA + 15-methyl-hexa-decanoyl-ACP ⇌ ACP + fa11coa | cytosol | 2.3.1.0 | - | -